One subsystem of Path2Models BMID000000141963, a genome-scale metabolic model of Aciduliprofundum boonei (strain DSM 19572 / T469): 4 reactions and 3 genes.
The model assigns no subsystems; reactions are grouped by the KEGG pathway of their KEGG reaction, so a group may be only a fragment of its pathway. Arrows are two-way because the pipeline did not curate directions.

- H(+) + L-dopa zwitterion <=> CO(2) + dopamine in the intracellular. 3,4-Dihydroxy-L-phenylalanine carboxy-lyase (EC 4.1.1.25, 4.1.1.28), encoded by mfnA.
- H(+) + L-tyrosine zwitterion <=> CO(2) + tyramine in the intracellular. L-tyrosine carboxy-lyase (tyramine-forming) (EC 4.1.1.25, 4.1.1.28), encoded by mfnA.
- 2-oxoglutarate + L-tyrosine zwitterion <=> 3-(4-hydroxyphenyl)pyruvate + L-glutamate in the intracellular. L-tyrosine:2-oxoglutarate aminotransferase (EC 2.6.1.1, 2.6.1.5, 2.6.1.57, 2.6.1.9), encoded by ABOO_RS02150 or ABOO_RS02940.
- H(+) + H2O + dioxygen + L-tyrosine zwitterion <=> H(+) + NH4(+) + 3-(4-hydroxyphenyl)pyruvate + hydrogen peroxide in the intracellular. L-Tyrosine:oxygen oxidoreductase (deaminating) (EC 1.4.3.2), encoded by ABOO_RS02150 or ABOO_RS02940.

Subsystem: Isoquinoline alkaloid biosynthesis